One subsystem of Tropheryma whipplei str. Twist (ModelSEED/ProjectNotebooks), a genome-scale metabolic model of Tropheryma whipplei str. Twist: 3 reactions and 3 genes.
The model file names no subsystems; reactions are grouped by the subsystem or pathway that their identifiers have in BiGG, VMH, KEGG or MetaCyc, so a group may be only a fragment of its pathway.

reaction | equation | compartment | EC | gene rule | PMID
UDP-N-acetylmuramate:L-alanine ligase (ADP-forming) | ATP + L-Alanine + UDP-MurNAc → UDP-N-acetylmuramoyl-L-alanine + ADP + H+ + Phosphate | cytosol | 6.3.2.8 | peg_229 | -
UDP-N-acetylmuramoyl-L-alanine:D-glutamate ligase(ADP-forming) | UDP-N-acetylmuramoyl-L-alanine + ATP + D-Glutamate → ADP + UDP-N-acetylmuramoyl-L-alanyl-D-glutamate + H+ + Phosphate | cytosol | 6.3.2.9 | peg_226 | -
L-Glutamate racemase | L-Glutamate ⇌ D-Glutamate | cytosol | 5.1.1.3 | GAP | -

Genes: peg_229, GAP, peg_226

Subsystem: D-Glutamine and D-glutamate metabolism